Pyruvate metabolism in Moritella viscosa
Subsystem of KBase model GCF_000953735.1, a genome-scale metabolic model of Moritella viscosa. It holds 12 reactions and 16 genes.
The model file names no subsystems; reactions are grouped by the subsystem or pathway that their identifiers have in BiGG, VMH, KEGG or MetaCyc, so a group may be only a fragment of its pathway.

- Phosphate + Oxaloacetate + H+ <-> H2O + CO2 + Phosphoenolpyruvate in the cytosol. phosphate:oxaloacetate carboxy-lyase (adding phosphate;phosphoenolpyruvate-forming) (EC 4.1.1.31), encoded by MVIS_RS22280.
- H2O + NAD + L-Lactaldehyde <-> NADH + 2 H+ + L-Lactate in the cytosol. (S)-lactaldehyde:NAD+ oxidoreductase (EC 1.2.1.-, 1.2.1.21, 1.2.1.22), encoded by MVIS_RS14725 and MVIS_RS12910.
- H2O + Acetylphosphate -> Phosphate + Acetate + H+ in the cytosol. Acetyl phosphate phosphohydrolase (EC 3.6.1.7), encoded by MVIS_RS08195.
- H2O + (R)-S-Lactoylglutathione -> GSH + H+ + D-Lactate in the cytosol. (R)-S-Lactoylglutathione hydrolase (EC 3.1.2.6), encoded by MVIS_RS03610.
- (R)-S-Lactoylglutathione <-> GSH + 2-Oxopropanal in the cytosol. (R)-S-Lactoylglutathione methylglyoxal-lyase (isomerizing) (EC 4.4.1.5), encoded by MVIS_RS04840 and MVIS_RS14610.
- 2 Cytochrome c3+ + D-Lactate <-> Pyruvate + 2 H+ + 2 Cytochrome c2+ in the cytosol. (R)-Lactate:ferricytochrome-c 2-oxidoreductase (EC 1.1.2.4), encoded by MVIS_RS12340 and MVIS_RS03435.
- H2O + ATP + Pyruvate -> Phosphate + AMP + Phosphoenolpyruvate + 3 H+ in the cytosol. ATP:pyruvate,water phosphotransferase (EC 2.7.9.2), encoded by MVIS_RS17440.
- NAD + D-Lactate <-> NADH + Pyruvate + H+ in the cytosol. (R)-Lactate:NAD+ oxidoreductase (EC 1.1.1.28), encoded by MVIS_RS12340 and MVIS_RS03435.
- Acetyl-CoA + Formate <-> CoA + Pyruvate in the cytosol. Acetyl-CoA:formate C-acetyltransferase (EC 2.3.1.54), encoded by (MVIS_RS06735 and MVIS_RS13710) or MVIS_RS06730.
- H2O + Acetyl-CoA + Glyoxalate -> CoA + H+ + L-Malate in the cytosol. acetyl-CoA:glyoxylate C-acetyltransferase (thioester-hydrolysing, carboxymethyl-forming) (EC 2.3.3.9, 4.1.3.2), encoded by MVIS_RS18785.
- NAD + L-Malate -> NADH + CO2 + Pyruvate in the cytosol. (S)-malate:NAD+ oxidoreductase (decarboxylating) (EC 1.1.1.38, 1.1.1.39), encoded by MVIS_RS04405.
- NADP + L-Malate -> NADPH + CO2 + Pyruvate in the cytosol. (S)-Malate:NADP+ oxidoreductase(oxaloacetate-decarboxylating) (EC 1.1.1.40), encoded by MVIS_RS22305.

Genes: MVIS_RS12340, MVIS_RS03435, MVIS_RS17440, MVIS_RS22280, MVIS_RS14725, MVIS_RS12910, MVIS_RS04405, MVIS_RS08195, MVIS_RS22305, MVIS_RS03610, MVIS_RS06735, MVIS_RS13710, MVIS_RS06730, MVIS_RS18785, MVIS_RS04840, MVIS_RS14610